Fructose and mannose metabolism in an organism or community that the file does not name
Subsystem of FNEB6-bin-10_model_KBase_model (celawson87/reverseEcology), a genome-scale metabolic model of an organism or community that the file does not name. It holds 8 reactions and 7 genes.
The model file names no subsystems; reactions are grouped by the subsystem or pathway that their identifiers have in BiGG, VMH, KEGG or MetaCyc, so a group may be only a fragment of its pathway.

reaction | equation | compartment | EC | gene rule | PMID
rxn02262_c0: ATP:6-deoxy-L-galactose 1-phosphotransferase | ATP + L-Fucose <-> ADP + H+ + L-Fucose 1-phosphate | cytosol_0 | 2.7.1.52 | FNEB6-bin-10.genome.CDS.14121 | -
rxn00627_c0: ATP:D-fructose 1-phosphotransferase | ATP + D-Fructose <-> ADP + H+ + D-fructose-1-phosphate | cytosol_0 | 2.7.1.3 | FNEB6-bin-10.genome.CDS.13904 | -
rxn01492_c0: ATP:D-fructose-1-phosphate 6-phosphotransferase | ATP + D-fructose-1-phosphate <-> ADP + H+ + D-fructose-1,6-bisphosphate | cytosol_0 | 2.7.1.56 | FNEB6-bin-10.genome.CDS.14121 | -
rxn01870_c0: D-Fructose 1-phosphate D-glyceraldehyde-3-phosphate-lyase | D-fructose-1-phosphate <-> Glycerone-phosphate + D-Glyceraldehyde | cytosol_0 | 4.1.2.13 | FNEB6-bin-10.genome.CDS.11394 | -
rxn03962_c0: GDP-L-fucose:NADP+ 4-oxidoreductase (3,5-epimerizing) | NADP + GDP-L-fucose <-> NADPH + H+ + GDP-4-dehydro-D-rhamnose | cytosol_0 | 1.1.1.271 | FNEB6-bin-10.genome.CDS.8965 | -
rxn01329_c0: D-Mannose 6-phosphate 1,6-phosphomutase | D-mannose-6-phosphate <-> D-Mannose1-phosphate | cytosol_0 | 5.4.2.8 | FNEB6-bin-10.genome.CDS.14235 | -
rxn00640_c0: GDP:D-mannose-1-phosphate guanylyltransferase | GDP + D-Mannose1-phosphate <-> Phosphate + GDP-mannose | cytosol_0 | 2.7.7.22 | ((FNEB6-bin-10.genome.CDS.11257)) or ((FNEB6-bin-10.genome.CDS.11257)) | -
rxn00642_c0: GDP mannose 4 6 hydro lyase GDP 4 dehydro 6 deoxy D mannose forming | GDP-mannose -> H2O + GDP-4-dehydro-D-rhamnose | cytosol_0 | 4.2.1.47 | FNEB6-bin-10.genome.CDS.8966 | -

Genes: FNEB6-bin-10.genome.CDS.8966, FNEB6-bin-10.genome.CDS.14121, FNEB6-bin-10.genome.CDS.13904, FNEB6-bin-10.genome.CDS.11394, FNEB6-bin-10.genome.CDS.11257, FNEB6-bin-10.genome.CDS.8965, FNEB6-bin-10.genome.CDS.14235